A KEGG organism pathway
Organism: Dolosigranulum savutiense (Prokaryotes > Bacteria > Bacilli > Dolosigranulum)
Derived from the reference map by orthology, which does not show that the pathway is active here.
Only part of this genome's gene assignments is listed here.

Reaction sequence 1 (genes listed for only part of it)
(1) IMP => Xanthosine 5'-phosphate. IMP + NAD+ + H2O <=> Xanthosine 5'-phosphate + NADH + H+ (R01130, EC 1.1.1.205). Catalysed by IMP dehydrogenase: guaB (VUQ06_06820).
(2) Xanthosine 5'-phosphate => GMP. ATP + Xanthosine 5'-phosphate + Ammonia <=> AMP + Diphosphate + GMP (R01230, EC 6.3.5.2). Catalysed by GMP synthase (glutamine-hydrolysing): guaA (VUQ06_05790). Alternatively: ATP + Xanthosine 5'-phosphate + L-Glutamine + H2O <=> AMP + Diphosphate + GMP + L-Glutamate (R01231, EC 6.3.5.2). Catalysed by GMP synthase (glutamine-hydrolysing): guaA.
(3) GMP <=> GDP. ATP + GMP <=> ADP + GDP (R00332, EC 2.7.4.8). Catalysed by guanylate kinase: VUQ06_01580.
(4) GDP <=> GTP. Reaction R00330.

Reaction sequence 2 (genes listed for only part of it)
(1) ADP => dADP. dADP + Thioredoxin disulfide + H2O <=> Thioredoxin + ADP (R02017, EC 1.17.4.1). Catalysed by ribonucleoside-diphosphate reductase alpha chain: nrdE (VUQ06_04475); ribonucleoside-diphosphate reductase beta chain: nrdF (VUQ06_04480).
(2) dADP <=> dATP. Reaction R01137.
(3) New starting compound: GDP => dGDP. dGDP + Thioredoxin disulfide + H2O <=> GDP + Thioredoxin (R02019, EC 1.17.4.1). Catalysed by ribonucleoside-diphosphate reductase alpha chain: nrdE; ribonucleoside-diphosphate reductase beta chain: nrdF.
(4) dGDP <=> dGTP. Reaction R01857.
(5) New starting compound: CDP => dCDP. dCDP + Thioredoxin disulfide + H2O <=> Thioredoxin + CDP (R02024, EC 1.17.4.1). Catalysed by ribonucleoside-diphosphate reductase alpha chain: nrdE; ribonucleoside-diphosphate reductase beta chain: nrdF.
(6) dCDP <=> dCTP. Reaction R02326.
(7) New starting compound: UDP <=> dUDP. dUDP + Thioredoxin disulfide + H2O <=> Thioredoxin + UDP (R02018, EC 1.17.4.1). Catalysed by ribonucleoside-diphosphate reductase alpha chain: nrdE; ribonucleoside-diphosphate reductase beta chain: nrdF.
(8) dUDP <=> dUTP. Reaction R02331.

Reaction sequence 3 (genes listed for only part of it)
(1) IMP => N6-(1,2-Dicarboxyethyl)-AMP. Reaction R01135.
(2) N6-(1,2-Dicarboxyethyl)-AMP => AMP. N6-(1,2-Dicarboxyethyl)-AMP <=> Fumarate + AMP (R01083, EC 4.3.2.2). Catalysed by adenylosuccinate lyase: purB (VUQ06_04240).
(3) AMP <=> ADP. ATP + AMP <=> 2 ADP (R00127, EC 2.7.4.3). Catalysed by adenylate kinase: VUQ06_03115.
(4) ADP <=> ATP. Reaction R00331.

Further reactions
- dTMP => dTDP. ATP + dTMP <=> ADP + dTDP (R02094, EC 2.7.4.9). Catalysed by dTMP kinase: tmk (VUQ06_02605).
- Adenosine => Inosine. Adenosine + H2O <=> Inosine + Ammonia (R01560, EC 3.5.4.4). Catalysed by purine-nucleoside/S-methyl-5'-thioadenosine phosphorylase / adenosine deaminase: pgeF (VUQ06_03840).
- Inosine <=> Hypoxanthine. Inosine + Orthophosphate <=> Hypoxanthine + alpha-D-Ribose 1-phosphate (R01863, EC 2.4.2.1). Catalysed by purine-nucleoside phosphorylase: deoD (VUQ06_08660); purine-nucleoside/S-methyl-5'-thioadenosine phosphorylase / adenosine deaminase: pgeF.
- UMP <=> UDP. ATP + UMP <=> ADP + UDP (R00158, EC 2.7.4.22). Catalysed by uridylate kinase: pyrH (VUQ06_00145).
- Guanosine <=> Guanine. Guanosine + Orthophosphate <=> Guanine + alpha-D-Ribose 1-phosphate (R02147, EC 2.4.2.1). Catalysed by purine-nucleoside phosphorylase: deoD; purine-nucleoside/S-methyl-5'-thioadenosine phosphorylase / adenosine deaminase: pgeF.
- Hypoxanthine => IMP. IMP + Diphosphate <=> Hypoxanthine + 5-Phospho-alpha-D-ribose 1-diphosphate (R01132, EC 2.4.2.8). Catalysed by hypoxanthine phosphoribosyltransferase: hpt (VUQ06_04405).
- Deoxyguanosine <=> Guanine. Deoxyguanosine + Orthophosphate <=> Guanine + 2-Deoxy-D-ribose 1-phosphate (R01969, EC 2.4.2.1). Catalysed by purine-nucleoside phosphorylase: deoD.
- Guanine => GMP. GMP + Diphosphate <=> Guanine + 5-Phospho-alpha-D-ribose 1-diphosphate (R01229, EC 2.4.2.8). Catalysed by hypoxanthine phosphoribosyltransferase: hpt.
- dGMP <=> dGDP. ATP + dGMP <=> ADP + dGDP (R02090, EC 2.7.4.8). Catalysed by guanylate kinase: VUQ06_01580.
- Uracil => UMP. UMP + Diphosphate <=> Uracil + 5-Phospho-alpha-D-ribose 1-diphosphate (R00966, EC 2.4.2.9). Catalysed by uracil phosphoribosyltransferase: upp (VUQ06_06020).
- Uridine => UMP. ATP + Uridine <=> ADP + UMP (R00964, EC 2.7.1.48). Catalysed by uridine kinase: udk (VUQ06_06320).
- Uridine => UMP. GTP + Uridine <=> GDP + UMP (R00968, EC 2.7.1.48). Catalysed by uridine kinase: udk.
- Uridine <=> Uracil. Uridine + Orthophosphate <=> Uracil + alpha-D-Ribose 1-phosphate (R01876, EC 2.4.2.2). Catalysed by pyrimidine-nucleoside phosphorylase: VUQ06_06100.
- Cytidine => CMP. ATP + Cytidine <=> ADP + CMP (R00513, EC 2.7.1.48). Catalysed by uridine kinase: udk.
- CMP <=> CDP. ATP + CMP <=> ADP + CDP (R00512, EC 2.7.4.25). Catalysed by CMP/dCMP kinase: cmk (VUQ06_07480).
- Cytidine => CMP. GTP + Cytidine <=> GDP + CMP (R00517, EC 2.7.1.48). Catalysed by uridine kinase: udk.
- Cytidine <=> Cytosine. Cytidine + Orthophosphate <=> Cytosine + alpha-D-Ribose 1-phosphate (R02296, EC 2.4.2.2). Catalysed by pyrimidine-nucleoside phosphorylase: VUQ06_06100.
- dUMP => dUDP. ATP + dUMP <=> ADP + dUDP (R02098, EC 2.7.4.9). Catalysed by dTMP kinase: tmk.
- dCMP <=> dCDP. ATP + dCMP <=> ADP + dCDP (R01665, EC 2.7.4.25). Catalysed by CMP/dCMP kinase: cmk.
- Thymidine <=> Thymine. Thymidine + Orthophosphate <=> Thymine + 2-Deoxy-D-ribose 1-phosphate (R01570, EC 2.4.2.2). Catalysed by pyrimidine-nucleoside phosphorylase: VUQ06_06100.
- Adenosine <=> Adenine. Adenosine + Orthophosphate <=> Adenine + alpha-D-Ribose 1-phosphate (R01561, EC 2.4.2.1). Catalysed by purine-nucleoside phosphorylase: deoD; purine-nucleoside/S-methyl-5'-thioadenosine phosphorylase / adenosine deaminase: pgeF.
- Xanthine => Xanthosine 5'-phosphate. Xanthosine 5'-phosphate + Diphosphate <=> Xanthine + 5-Phospho-alpha-D-ribose 1-diphosphate (R02142, EC 2.4.2.8). Catalysed by hypoxanthine phosphoribosyltransferase: hpt.
- Xanthosine <=> Xanthine. Xanthosine + Orthophosphate <=> Xanthine + alpha-D-Ribose 1-phosphate (R02297, EC 2.4.2.1). Catalysed by purine-nucleoside phosphorylase: deoD.
- ATP => dATP. ATP + Formate <=> dATP + CO2 + H2O (R11634, EC 1.1.98.6). Catalysed by ribonucleoside-triphosphate reductase (formate): nrdD (VUQ06_03995).
- GTP => dGTP. GTP + Formate <=> dGTP + CO2 + H2O (R11633, EC 1.1.98.6). Catalysed by ribonucleoside-triphosphate reductase (formate): nrdD.
- UTP => dUTP. UTP + Formate <=> dUTP + CO2 + H2O (R11635, EC 1.1.98.6). Catalysed by ribonucleoside-triphosphate reductase (formate): nrdD.
- CTP => dCTP. CTP + Formate <=> dCTP + CO2 + H2O (R11636, EC 1.1.98.6). Catalysed by ribonucleoside-triphosphate reductase (formate): nrdD.
- Deoxyinosine <=> Hypoxanthine. Deoxyinosine + Orthophosphate <=> Hypoxanthine + 2-Deoxy-D-ribose 1-phosphate (R02748, EC 2.4.2.1). Catalysed by purine-nucleoside phosphorylase: deoD.
- dAMP <=> dADP. ATP + dAMP <=> ADP + dADP (R01547, EC 2.7.4.3). Catalysed by adenylate kinase: VUQ06_03115.
- Deoxyadenosine <=> Adenine. Deoxyadenosine + Orthophosphate <=> Adenine + 2-Deoxy-D-ribose 1-phosphate (R02557, EC 2.4.2.1). Catalysed by purine-nucleoside phosphorylase: deoD.

Name of this pathway: Nucleotide metabolism - Dolosigranulum savutiense
KEGG pathway dst01232
Class: Pathway map
